Generated by homology with MetaCyc database (JunGeng/Microbiota-D3): dTDP-beta-L-4-epi-vancosamine biosynthesis
Organism: Bacteroides fragilis YCH46
3 reactions and 8 genes.

1. glucose-1-phosphate thymidylyltransferase;dTDP-glucose pyrophosphorylase, EC 2.7.7.24
   alpha-D-glucopyranose 1-phosphate + H+ + dTTP → dTDP-alpha-D-glucose + diphosphate  (system)
   Genes: YP_098090.1 or YP_098378.1 or YP_099867.1 or YP_100941.1 or YP_100989.1

2. dTDP-glucose 4,6-dehydratase;dTDP-D-glucose 4,6-dehydratase;dTDP-glucose-4,6-dehydratase, EC 4.2.1.46
   dTDP-alpha-D-glucose → dTDP-4-dehydro-6-deoxy-alpha-D-glucopyranose + H2O  (system)
   Genes: YP_098092.1 or YP_100988.1

3. dTDP-4-dehydro-6-deoxy-D-glucose 2,3-dehydratase
   dTDP-4-dehydro-6-deoxy-alpha-D-glucopyranose → dTDP-2,6-dideoxy-D-glycero-hex-2-enos-4-ulose + H+ + H2O  (system)
   Genes: YP_098094.1
   Evidence: PMID 11932454, 18345667